One subsystem of BiGGr 562_55115, a genome-scale metabolic model of Escherichia coli (genome 562.55115): 6 reactions and 9 genes.
The model file names no subsystems; reactions are grouped by the subsystem or pathway that their identifiers have in BiGG, VMH, KEGG or MetaCyc, so a group may be only a fragment of its pathway.

- L-glutamine + H2O -> L-glutamate(1-) + ammonium in the periplasm. glutaminase (EC 1.4.1.13, 1.4.7.1, 3.5.1.2), encoded by GDOOONCH_02784.
- L-glutamine + H2O -> L-glutamate(1-) + ammonium in the cytosol. glutaminase, encoded by GDOOONCH_00447 or GDOOONCH_01477.
- L-glutamate(1-) + hydron -> gamma-aminobutyric acid + CO2 in the cytosol. Glutamate Decarboxylase (EC 4.1.1.15), encoded by GDOOONCH_03365 or GDOOONCH_01447.
- L-glutamate(1-) + H2O + NADP(3-) <-> 2-oxoglutarate(2-) + hydron + NADPH(4-) + ammonium in the cytosol. glutamate dehydrogenase (NADP), encoded by GDOOONCH_01711 or (GDOOONCH_03064 and GDOOONCH_03063).
- 2-oxoglutarate(2-) + L-glutamine + hydron + NADPH(4-) -> 2 L-glutamate(1-) + NADP(3-) in the cytosol. glutamate synthase (NADPH) (EC 1.4.1.13), encoded by GDOOONCH_03064 and GDOOONCH_03063.
- ATP(4-) + L-glutamate(1-) + ammonium -> ADP(3-) + L-glutamine + hydron + phosphate in the cytosol. glutamine synthetase (EC 6.3.1.2), encoded by GDOOONCH_03764.

Genes: GDOOONCH_00447, GDOOONCH_01477, GDOOONCH_03365, GDOOONCH_01447, GDOOONCH_02784, GDOOONCH_01711, GDOOONCH_03064, GDOOONCH_03063, GDOOONCH_03764

Subsystem: Glutamate Metabolism